Terpenoid backbone biosynthesis - Azospirillum brasilense Sp 7
KEGG pathway abf00900
Organism: Azospirillum brasilense Sp 7 (Prokaryotes > Bacteria > Alphaproteobacteria > Azospirillum)
The steps and any description are KEGG's general ones. This genome's genes are matched to them by orthology.
Class: Metabolism > Metabolism of terpenoids and polyketides

## C5 isoprenoid biosynthesis, non-mevalonate pathway (module M00096, partly present)
Step 1: D-Glyceraldehyde 3-phosphate + Pyruvate <=> 1-Deoxy-D-xylulose 5-phosphate. Pyruvate + D-Glyceraldehyde 3-phosphate <=> 1-Deoxy-D-xylulose 5-phosphate + CO2 (R05636, EC 2.2.1.7). Catalysed by 1-deoxy-D-xylulose-5-phosphate synthase: AMK58_15535.
Step 2: 1-Deoxy-D-xylulose 5-phosphate => 2-C-Methyl-D-erythritol 4-phosphate. 2-C-Methyl-D-erythritol 4-phosphate + NADP+ <=> 1-Deoxy-D-xylulose 5-phosphate + NADPH + H+ (R05688, EC 1.1.1.267). Catalysed by 1-deoxy-D-xylulose-5-phosphate reductoisomerase: AMK58_06285.
Step 3: 2-C-Methyl-D-erythritol 4-phosphate => 4-(Cytidine 5'-diphospho)-2-C-methyl-D-erythritol. 2-C-Methyl-D-erythritol 4-phosphate + CTP <=> 4-(Cytidine 5'-diphospho)-2-C-methyl-D-erythritol + Diphosphate (R05633, EC 2.7.7.60). Catalysed by 2-C-methyl-D-erythritol 4-phosphate cytidylyltransferase / 2-C-methyl-D-erythritol 2,4-cyclodiphosphate synthase: ispDF (AMK58_17620).
Step 4: 4-(Cytidine 5'-diphospho)-2-C-methyl-D-erythritol => 2-Phospho-4-(cytidine 5'-diphospho)-2-C-methyl-D-erythritol. 4-(Cytidine 5'-diphospho)-2-C-methyl-D-erythritol + ATP <=> 2-Phospho-4-(cytidine 5'-diphospho)-2-C-methyl-D-erythritol + ADP (R05634, EC 2.7.1.148). Catalysed by 4-diphosphocytidyl-2-C-methyl-D-erythritol kinase: AMK58_20090.
Step 5: 2-Phospho-4-(cytidine 5'-diphospho)-2-C-methyl-D-erythritol => 2-C-Methyl-D-erythritol 2,4-cyclodiphosphate. 2-Phospho-4-(cytidine 5'-diphospho)-2-C-methyl-D-erythritol <=> 2-C-Methyl-D-erythritol 2,4-cyclodiphosphate + CMP (R05637, EC 4.6.1.12). Catalysed by 2-C-methyl-D-erythritol 4-phosphate cytidylyltransferase / 2-C-methyl-D-erythritol 2,4-cyclodiphosphate synthase: ispDF.
Step 6: 2-C-Methyl-D-erythritol 2,4-cyclodiphosphate => 1-Hydroxy-2-methyl-2-butenyl 4-diphosphate. 2-C-Methyl-D-erythritol 2,4-cyclodiphosphate + 2 Reduced ferredoxin <=> 1-Hydroxy-2-methyl-2-butenyl 4-diphosphate + H2O + 2 Oxidized ferredoxin (R08689, EC 1.17.7.1). Catalysed by (E)-4-hydroxy-3-methylbut-2-enyl-diphosphate synthase: AMK58_21025. Alternatively: 1-Hydroxy-2-methyl-2-butenyl 4-diphosphate + H2O + Oxidized flavodoxin <=> 2-C-Methyl-D-erythritol 2,4-cyclodiphosphate + Reduced flavodoxin (R10859, EC 1.17.7.3). Catalysed by (E)-4-hydroxy-3-methylbut-2-enyl-diphosphate synthase: AMK58_21025.
Step 7: 1-Hydroxy-2-methyl-2-butenyl 4-diphosphate => Isopentenyl diphosphate. 1-Hydroxy-2-methyl-2-butenyl 4-diphosphate + 2 Reduced ferredoxin + 2 H+ <=> Isopentenyl diphosphate + 2 Oxidized ferredoxin + H2O (R05884, EC 1.17.7.4). Catalysed by 4-hydroxy-3-methylbut-2-en-1-yl diphosphate reductase: ispH (AMK58_09425).
Step 8: Isopentenyl diphosphate <=> Dimethylallyl diphosphate. Reaction R01123. No gene is listed for this step.

## C10-C20 isoprenoid biosynthesis, bacteria (module M00364, partly present)
Step 1: Dimethylallyl diphosphate + Isopentenyl diphosphate => Geranyl diphosphate. Dimethylallyl diphosphate + Isopentenyl diphosphate <=> Diphosphate + Geranyl diphosphate (R01658, EC 2.5.1.1). Catalysed by farnesyl diphosphate synthase: AMK58_15530.
Step 2: Geranyl diphosphate + Isopentenyl diphosphate => trans,trans-Farnesyl diphosphate. Geranyl diphosphate + Isopentenyl diphosphate <=> Diphosphate + trans,trans-Farnesyl diphosphate (R02003, EC 2.5.1.10). Catalysed by farnesyl diphosphate synthase: AMK58_15530.
Step 3: trans,trans-Farnesyl diphosphate + Isopentenyl diphosphate => Geranylgeranyl diphosphate. Reaction R02061. No gene is listed for this step.

## Further reactions
Acetyl-CoA <=> Acetoacetyl-CoA. 2 Acetyl-CoA <=> CoA + Acetoacetyl-CoA (R00238, EC 2.3.1.9). Catalysed by acetyl-CoA C-acetyltransferase: AMK58_22500, AMK58_23235, AMK58_26795.
trans-Anhydromevalonate 5-phosphate => Isopentenyl phosphate. trans-Anhydromevalonate 5-phosphate <=> Isopentenyl phosphate + CO2 (R12895, EC 4.1.1.126). Catalysed by flavin prenyltransferase: AMK58_05165.
1-Hydroxy-2-methyl-2-butenyl 4-diphosphate => Dimethylallyl diphosphate. Dimethylallyl diphosphate + 2 Oxidized ferredoxin + H2O <=> 1-Hydroxy-2-methyl-2-butenyl 4-diphosphate + 2 Reduced ferredoxin + 2 H+ (R08210, EC 1.17.7.4). Catalysed by 4-hydroxy-3-methylbut-2-en-1-yl diphosphate reductase: ispH.
trans,trans-Farnesyl diphosphate => di-trans,poly-cis-Undecaprenyl diphosphate. trans,trans-Farnesyl diphosphate + 8 Isopentenyl diphosphate <=> di-trans,poly-cis-Undecaprenyl diphosphate + 8 Diphosphate (R06447, EC 2.5.1.31). Catalysed by undecaprenyl diphosphate synthase: AMK58_06275.
trans,trans-Farnesyl diphosphate => all-trans-Octaprenyl diphosphate. trans,trans-Farnesyl diphosphate + 5 Isopentenyl diphosphate <=> all-trans-Octaprenyl diphosphate + 5 Diphosphate (R09248, EC 2.5.1.90). Catalysed by octaprenyl-diphosphate synthase: AMK58_04050.
